One subsystem of SRR9206067.asm1 (Gibbons-Lab/2021_microbiome_course_data), a genome-scale metabolic model of an organism or community that the file does not name: 27 reactions and 38 genes.
The model file names no subsystems; reactions are grouped by the subsystem or pathway that their identifiers have in BiGG, VMH, KEGG or MetaCyc, so a group may be only a fragment of its pathway.

1. ATP synthase (four protons for one ATP) (periplasm), EC 3.6.3.14
   ADP [cytosol] + 4 H+ [periplasm] + Phosphate [cytosol] ⇌ ATP [cytosol] + H2O [cytosol] + 3 H+ [cytosol]
   Genes: (k141_57_210 and k141_57_211) or (k141_57_211 and k141_57_218) or (k141_57_211 and k141_57_215 and k141_57_218) or (k141_57_211 and k141_57_213 and k141_57_215 and k141_57_218)

2. Calcium transport via ABC system, EC 3.6.3.8
   ATP [cytosol] + Calcium [extracellular space] + H2O [cytosol] → ADP [cytosol] + Calcium [cytosol] + H+ [cytosol] + Phosphate [cytosol]
   Genes: k141_52_53

3. Cytochrome oxidase bd (ubiquinol-8: 2 protons)
   2 H+ [cytosol] + 0.5 O2 [cytosol] + Ubiquinol-8 [cytosol] → H2O [cytosol] + 2 H+ [extracellular space] + Ubiquinone-8 [cytosol]
   Genes: k141_34_152

4. Cytochrome oxidase bd (ubiquinol-8: 2 protons) (periplasm)
   2 H+ [cytosol] + 0.5 O2 [cytosol] + Ubiquinol-8 [cytosol] → H2O [cytosol] + 2 H+ [periplasm] + Ubiquinone-8 [cytosol]
   Genes: k141_34_152

5. Hydrogenase (ubiquinone-8: 2 protons) (periplasm)
   Hydrogen [cytosol] + 2 H+ [cytosol] + Ubiquinone-8 [cytosol] → 2 H+ [periplasm] + Ubiquinol-8 [cytosol]
   Genes: k141_22_173

6. D-lactate dehydrogenase
   D-Lactate + Ubiquinone-8 → Pyruvate + Ubiquinol-8  (cytosol)
   Genes: k141_37_225

7. Pyruvate oxidase
   H2O + Pyruvate + Ubiquinone-8 → Acetate + CO2 + Ubiquinol-8  (cytosol)
   Genes: k141_33_42

8. L-Lactate dehydrogenase (ubiquinone), EC 1.1.2.3
   L-Lactate + Ubiquinone-8 → Pyruvate + Ubiquinol-8  (cytosol)
   Genes: k141_54_144

9. NADH dehydrogenase (ubiquinone-8 & 3 protons) (periplasm), EC 1.6.5.3
   4 H+ [cytosol] + NADH [cytosol] + Ubiquinone-8 [cytosol] → 3 H+ [periplasm] + NAD+ [cytosol] + Ubiquinol-8 [cytosol]
   Genes: (k141_22_167 and k141_22_169 and k141_22_171 and k141_22_172 and k141_22_173 and k141_22_174) or (k141_22_165 and k141_22_167 and k141_22_168 and k141_22_169 and k141_22_172 and k141_22_173 and k141_22_174) or (k141_22_165 and k141_22_167 and k141_22_169 and k141_22_171 and k141_22_172 and k141_22_173 and k141_22_174)

10. NADH dehydrogenase (demethylmenaquinone-8 & 3 protons) (periplasm), EC 1.6.5.3
   2-Demethylmenaquinone 8 [cytosol] + 4 H+ [cytosol] + NADH [cytosol] → 2-Demethylmenaquinol 8 [cytosol] + 3 H+ [periplasm] + NAD+ [cytosol]
   Genes: (k141_22_167 and k141_22_169 and k141_22_171 and k141_22_172 and k141_22_173 and k141_22_174) or (k141_22_165 and k141_22_167 and k141_22_169 and k141_22_171 and k141_22_172 and k141_22_173 and k141_22_174)

11. NADH dehydrogenase (ubiquinone-8 )
   H+ + NADH + Ubiquinone-8 → NAD+ + Ubiquinol-8  (cytosol)
   Genes: k141_18_48 or k141_22_165 or (k141_22_166 and k141_22_167 and k141_22_169 and k141_22_171 and k141_22_172 and k141_22_173)

12. NADH dehydrogenase (demethylmenaquinone-8 & 0 protons)
   2-Demethylmenaquinone 8 + H+ + NADH → 2-Demethylmenaquinol 8 + NAD+  (cytosol)
   Genes: k141_18_48 or (k141_22_167 and k141_22_171 and k141_22_172 and k141_22_173 and k141_22_174) or (k141_22_166 and k141_22_167 and k141_22_169 and k141_22_171 and k141_22_172 and k141_22_173)

13. NAD transhydrogenase, EC 1.6.1.1, 1.6.1.2, 1.6.1.3
   NAD+ + NADPH → NADH + NADP+  (cytosol)
   Genes: k141_11_11 or k141_20_4

14. Nitrite Reductase (NADH), EC 1.7.1.15, 1.7.1.4
   5 H+ + 3 NADH + Nitrite → 2 H2O + 3 NAD+ + Ammonium  (cytosol)
   Genes: k141_37_99

15. Polyphosphate kinase
   ATP + Phosphate → ADP + Diphosphate  (cytosol)
   Genes: k141_15_84 or k141_33_55 or k141_54_251

16. Polyphosphate kinase
   ATP + Diphosphate → ADP + Inorganic triphosphate  (cytosol)
   Genes: k141_15_84 or k141_33_55 or k141_54_251

17. Quinol monooxygenase (Ubiquinol-8)
   2 O2 + Ubiquinol-8 → 2 H+ + 2 Superoxide anion + Ubiquinone-8  (cytosol)

18. Succinate dehyrdogenase
   FADH2 + Ubiquinone-8 → FAD + Ubiquinol-8  (cytosol)
   Genes: k141_33_27

19. Succinate dehydrogenase (irreversible)
   Ubiquinone-8 + Succinate → Fumarate + Ubiquinol-8  (cytosol)
   Genes: k141_3_22 or (k141_35_55 and k141_3_22)

20. NAD(P) transhydrogenase (periplasm), EC 1.6.1.1
   2 H+ [periplasm] + NADH [cytosol] + NADP+ [cytosol] → 2 H+ [cytosol] + NAD+ [cytosol] + NADPH [cytosol]
   Genes: k141_20_4

21. Thioredoxin reductase (NADPH), EC 1.6.4.5, 1.8.1.9
   H+ + NADPH + Oxidized thioredoxin → NADP+ + Reduced thioredoxin  (cytosol)
   Genes: k141_15_58 or k141_17_73 or k141_20_157 or k141_22_29 or k141_41_250 or (k141_17_73 and k141_22_29) or (k141_17_73 and k141_41_250) or (k141_17_73 and k141_20_130 and k141_22_29)

22. Cytochrome oxidase bd (menaquinol-8: 2 protons) (periplasm)
   2 H+ [cytosol] + Menaquinol 8 [cytosol] + 0.5 O2 [cytosol] → H2O [cytosol] + 2 H+ [periplasm] + Menaquinone 8 [cytosol]
   Genes: k141_34_152 or (k141_34_152 and k141_41_331 and k141_57_272)

23. L-Lactate dehydrogenase (menaquinone), EC 1.1.2.3
   L-Lactate + Menaquinone 8 → Menaquinol 8 + Pyruvate  (cytosol)
   Genes: k141_54_144

24. Trithionate Reductase
   Menaquinol 8 [cytosol] + Trithionate [periplasm] → 4 H+ [cytosol] + Menaquinone 8 [cytosol] + Sulfite [periplasm] + Thiosulfate [periplasm]

25. NADH dehydrogenase (menaquinone-8 & 0 protons)
   H+ + Menaquinone 8 + NADH → Menaquinol 8 + NAD+  (cytosol)
   Genes: k141_18_48 or (k141_22_167 and k141_22_171 and k141_22_172 and k141_22_173 and k141_22_174) or (k141_22_166 and k141_22_167 and k141_22_169 and k141_22_171 and k141_22_172 and k141_22_173)

26. NADH dehydrogenase (menaquinone-8 & 3 protons) (periplasm), EC 1.6.5.3
   4 H+ [cytosol] + Menaquinone 8 [cytosol] + NADH [cytosol] → 3 H+ [periplasm] + Menaquinol 8 [cytosol] + NAD+ [cytosol]
   Genes: (k141_22_167 and k141_22_169 and k141_22_171 and k141_22_172 and k141_22_173 and k141_22_174) or (k141_22_165 and k141_22_167 and k141_22_169 and k141_22_171 and k141_22_172 and k141_22_173 and k141_22_174)

27. NADPH Quinone Reductase (Menaquinone-8)
   H+ + Menaquinone 8 + NADPH → Menaquinol 8 + NADP+  (cytosol)
   Genes: k141_17_98

Genes: k141_57_210, k141_57_211, k141_57_218, k141_57_215, k141_57_213, k141_52_53, k141_34_152, k141_41_331, k141_57_272, k141_22_173, k141_37_225, k141_54_144, k141_18_48, k141_22_167, k141_22_171, k141_22_172, k141_22_174, k141_22_166, k141_22_169, k141_22_165, k141_22_168, k141_17_98, k141_11_11, k141_20_4, k141_37_99, k141_33_42, k141_15_84, k141_33_55, k141_54_251, k141_33_27, k141_3_22, k141_35_55, k141_15_58, k141_17_73, k141_20_157, k141_22_29, k141_41_250, k141_20_130

Subsystem: Oxidative Phosphorylation